# Cardiolipin Biosynthesis CL(18:1(9Z)/18:2(9Z,12Z)/18:4(6Z,9Z,12Z,15Z)/16:0) (SMP0292288)

Organism: Mus musculus
Category: Metabolite Pathway / Metabolic

## Reactions among these elements
1. Dihydroxyacetone phosphate + NADH => Glycerol 3-phosphate + NAD; enzyme: Glycerol-3-phosphate dehydrogenase [NAD(+)], cytoplasmic (Gpd1)
2. Oleoyl-CoA + Glycerol 3-phosphate => Coenzyme A + LysoPA(18:1(9Z)/0:0); enzyme: Glycerol-3-phosphate acyltransferase (Gpam), glycerol-3-phosphate acyltransferase
3. LysoPA(18:1(9Z)/0:0) + Linoleoyl-CoA => PA(18:1(9Z)/18:2(9Z,12Z)) + Coenzyme A; enzyme: 1-Acyl-sn-glycerol-3-phosphate acyltransferase epsilon (Agpat5)
4. Cytidine triphosphate + PA(18:1(9Z)/18:2(9Z,12Z)) => Pyrophosphate + CDP-DG(18:1(9Z)/18:2(9Z,12Z)); enzyme: Phosphatidate cytidylyltransferase 2 (Cds2)
5. CDP-DG(18:1(9Z)/18:2(9Z,12Z)) + Glycerol 3-phosphate => PGP(18:1(9Z)/18:2(9Z,12Z)) + Cytidine monophosphate; enzyme: CDP-diacylglycerol--glycerol-3-phosphate 3-phosphatidyltransferase, mitochondrial (Pgs1)

## Proteins
Glycerol-3-phosphate dehydrogenase [NAD(+)], cytoplasmic (Gpd1, P13707); Glycerol-3-phosphate dehydrogenase [NAD(+)], cytoplasmic (Gpd1, Q5DTS5); 1-Acyl-sn-glycerol-3-phosphate acyltransferase epsilon (Agpat5, Q9D1E8); 1-acyl-sn-glycerol-3-phosphate acyltransferase epsilon (Agpat5, Q8CGN6); Phosphatidate cytidylyltransferase 2 (Cds2, Q99L43); Phosphatidate cytidylyltransferase 2 (Cds2, Q6NSU1); CDP-diacylglycerol--glycerol-3-phosphate 3-phosphatidyltransferase, mitochondrial (Pgs1, Q8BHF7); CDP-diacylglycerol--glycerol-3-phosphate 3-phosphatidyltransferase, mitochondrial (Pgs1, Q8R4R7); Phosphatidylglycerophosphatase and protein-tyrosine phosphatase 1 (Ptpmt1, Q66GT5); Phosphatidylglycerophosphatase and protein-tyrosine phosphatase 1 (Ptpmt1, Q9D622); Glycerol-3-phosphate acyltransferase; Cardiolipin synthase

## Genes in the diagram
Gpam, Crls1

## Metabolites
CDP-DG(18:1(9Z)/18:2(9Z,12Z)); Coenzyme A; Cytidine monophosphate; Cytidine triphosphate; Dihydroxyacetone phosphate; Glycerol 3-phosphate; Hydrogen Ion; Linoleoyl-CoA; LysoPA(18:1(9Z)/0:0); NAD; NADH; Oleoyl-CoA; PA(18:1(9Z)/18:2(9Z,12Z)); PG(16:0/16:0); PGP(18:1(9Z)/18:2(9Z,12Z)); Phosphate; Pyrophosphate; Water

## Summary
Cardiolipin (CL) is an important component of the inner mitochondrial membrane where it constitutes about 20% of the total lipid composition. It is essential for the optimal function of numerous enzymes that are involved in mitochondrial energy metabolism (Wikipedia). Cardiolipin biosynthesis occurs mainly in the mitochondria, but there also exists an alternative synthesis route for CDP-diacylglycerol that takes place in the endoplasmic reticulum. This second route may supplement this pathway. All membrane-localized enzymes are coloured dark green in the image. First, dihydroxyacetone phosphate (or glycerone phosphate) from glycolysis is used by the cytosolic enzyme glycerol-3-phosphate dehydrogenase [NAD(+)] to synthesize sn-glycerol 3-phosphate. Second, the mitochondrial outer membrane enzyme glycerol-3-phosphate acyltransferase esterifies an acyl-group to the sn-1 position of sn-glycerol 3-phosphate to form 1-acyl-sn-glycerol 3-phosphate (lysophosphatidic acid or LPA). Third, the enzyme 1-acyl-sn-glycerol-3-phosphate acyltransferase converts LPA into phosphatidic acid (PA or 1,2-diacyl-sn-glycerol 3-phosphate) by esterifying an acyl-group to the sn-2 position of the glycerol backbone. PA is then transferred to the inner mitochondrial membrane to continue cardiolipin synthesis. Fourth, magnesium-dependent phosphatidate cytidylyltransferase catalyzes the conversion of PA into CDP-diacylglycerol. Fifth, CDP-diacylglycerol--glycerol-3-phosphate 3-phosphatidyltransferase synthesizes phosphatidylglycerophosphate (PGP). Sixth, phosphatidylglycerophosphatase and protein-tyrosine phosphatase dephosphorylates PGP to form phosphatidylglycerol (PG). Last, cardiolipin synthase catalyzes the synthesis of cardiolipin by transferring a phosphatidyl group from a second CDP-diacylglycerol to PG. It requires a divalent metal cation cofactor.

## References
PMID 3027100, PMID 3755721, PMID 3015943, PMID 1721057, PMID 16682971, PMID 16141072